One subsystem of Path2Models BMID000000142705, a genome-scale metabolic model of Bifidobacterium longum subsp. longum F8: 2 reactions and 2 genes.
The model assigns no subsystems; reactions are grouped by the KEGG pathway of their KEGG reaction, so a group may be only a fragment of its pathway. Arrows are two-way because the pipeline did not curate directions.

1. D-alanine:D-alanine ligase (ADP-forming), EC 6.3.2.4
   H(+) + D-alanyl-D-alanine + ADP + phosphate ⇌ 2 D-alanine zwitterion + ATP  (intracellular)
   Genes: BIL_16230

2. alanine racemase, EC 5.1.1.1
   D-alanine zwitterion ⇌ L-alanine zwitterion  (intracellular)
   Genes: BIL_13810

Genes: BIL_16230, BIL_13810

Subsystem: D-Alanine metabolism